Methionine Metabolism in Fusobacterium periodonticum 2 1 31
Subsystem of EMBL GEMs Fusobacterium periodonticum 2 1 31, a genome-scale metabolic model of Fusobacterium periodonticum 2 1 31. It holds 22 reactions and 10 genes.
The model file names no subsystems; reactions are grouped by the subsystem or pathway that their identifiers have in BiGG, VMH, KEGG or MetaCyc, so a group may be only a fragment of its pathway.

reaction | equation | compartment | EC | gene rule | PMID
AHCi: Adenosylhomocysteinase | S-Adenosyl-L-homocysteine + H2O ⇌ Adenosine + L-Homocysteine | cytosol | 3.3.1.1 | - | -
METS: Methionine synthase | 5-Methyltetrahydrofolate + L-Homocysteine → H+ + L-Methionine + 5,6,7,8-Tetrahydrofolate | cytosol | 2.1.1.13 | WP_008793634.1 | -
METAT: Methionine adenosyltransferase | ATP + H2O + L-Methionine → S-Adenosyl-L-methionine + Phosphate + Diphosphate | cytosol | 2.5.1.6 | WP_008794371.1 | -
METGL: Methionine g lyase | H2O + L-Methionine → 2-Oxobutanoate + Ammonium + Methanethiol | cytosol | 4.4.1.11 | WP_005969595.1 | -
METOX1s: Methionine oxidation (spontaneous) | Hydrogen peroxide + L-Methionine → H2O + L-Methionine Sulfoxide | cytosol | - | none (spontaneous) | -
METSOXR1: L-methionine-S-oxide reductase | L-Methionine Sulfoxide + Reduced thioredoxin → H2O + L-Methionine + Oxidized thioredoxin | cytosol | 1.8.4.14 | WP_008794643.1 | -
METOX2s: Methionine oxidation 2 (spontaneous) | Hydrogen peroxide + L-Methionine → H2O + L-methionine-R-sulfoxide | cytosol | - | none (spontaneous) | -
METSOXR2: L-methionine-R-sulfoxide reductase | L-methionine-R-sulfoxide + Reduced thioredoxin → H2O + L-Methionine + Oxidized thioredoxin | cytosol | 1.8.4.14 | WP_008794643.1 | -
METS_1: METS | 5-Methyltetrahydrofolate + L-Homocysteine → L-Methionine + 5,6,7,8-Tetrahydrofolate | cytosol | 2.1.1.13 | WP_008793634.1 | -
AHCYSNS: S-adenosylhomocysteine nucleosidase | S-Adenosyl-L-homocysteine + H2O → Adenine + S-Ribosyl-L-homocysteine | cytosol | 3.2.2.9 | WP_008794432.1 | -
RHCCE: S-ribosylhomocysteine cleavage enzyme | S-Ribosyl-L-homocysteine → 4,5-dihydroxy-2,3-pentanedione + L-Homocysteine | cytosol | 4.4.1.21 | WP_005967789.1 | -
DHPTDCs2: 4,5-dihydroxy-2,3-pentanedione cyclization (spontaneous) | 4,5-dihydroxy-2,3-pentanedione → (2R,4S)-2-methyl-2,4-dihydroxydihydrofuran-3-one | cytosol | - | none (spontaneous) | -
MTHTHFSs: (2R,4S)-2-methyl-2,3,3,4-tetrahydroxytetrahydrofuran synthesis (spontaneous) | H2O + (2R,4S)-2-methyl-2,4-dihydroxydihydrofuran-3-one → (2R,4S)-2-methyl-2,3,3,4-tetrahydroxytetrahydrofuran | cytosol | - | none (spontaneous) | -
HSERTA: Homoserine O trans acetylase | Acetyl-CoA + L-Homoserine ⇌ CoA + O Acetyl L homoserine | cytosol | 2.3.1.31 | WP_008794570.1 | -
AHSERL2: O acetylhomoserine  thiol  lyase | Hydrogen sulfide + O Acetyl L homoserine → Acetate + H+ + L-Homocysteine | cytosol | 2.5.1.49 | WP_008793516.1 or WP_008794241.1 | -
METB1: Metb1 | L-Cysteine + O Acetyl L homoserine → Acetate + L-Cystathionine + H+ | cytosol | 2.5.1.48 | WP_008794241.1 | -
CYSTGL: Cystathionine g lyase | L-Cystathionine + H2O → 2-Oxobutanoate + L-Cysteine + Ammonium | cytosol | 4.4.1.1 | WP_008794241.1 | -
SHSL1: O-succinylhomoserine lyase (L-cysteine) | L-Cysteine + O-Succinyl-L-homoserine → L-Cystathionine + H+ + Succinate | cytosol | 2.5.1.48 | WP_008794241.1 | -
CYSTL: Cystathionine b-lyase | L-Cystathionine + H2O → L-Homocysteine + Ammonium + Pyruvate | cytosol | 4.4.1.8 | WP_008793405.1 or WP_008794241.1 | -
HSST: Homoserine O-succinyltransferase | L-Homoserine + Succinyl-CoA → CoA + O-Succinyl-L-homoserine | cytosol | 2.3.1.46 | WP_008794570.1 | -
SHSL2r: O-succinylhomoserine lyase (H2S) | Hydrogen sulfide + O-Succinyl-L-homoserine → H+ + L-Homocysteine + Succinate | cytosol | 2.5.1.48 | WP_008794241.1 | -
SHSL4r: O succinylhomoserine lyase  elimination   reversible | H2O + O-Succinyl-L-homoserine → 2-Oxobutanoate + H+ + Ammonium + Succinate | cytosol | 4.2.99.9 | WP_008794241.1 | -

Genes: WP_008794432.1, WP_008793516.1, WP_008794241.1, WP_008793405.1, WP_008794570.1, WP_008794371.1, WP_005969595.1, WP_008793634.1, WP_008794643.1, WP_005967789.1